SRR9275357.asm1 (Gibbons-Lab/2021_microbiome_course_data): genome-scale metabolic model of an organism or community that the file does not name
File SRR9275357.asm1.xml.gz in the GitHub repository Gibbons-Lab/2021_microbiome_course_data.
Description: This model was built with CarveMe version 1.5.1

The model has 2273 reactions, 1459 metabolites and 550 genes. Metabolites by compartment: cytosol 1007, extracellular space 233, periplasm 219.
The model file names no subsystems; reactions are grouped by the subsystem or pathway that their identifiers have in BiGG, VMH, KEGG or MetaCyc, so a group may be only a fragment of its pathway.

Subsystems (reactions, genes):
- Exchange and demand reactions: 232, 0
- Transport, Inner Membrane: 204, 97
- Transport: 167, 110
- Alternate Carbon Metabolism: 110, 77
- Cofactor and Prosthetic Group Biosynthesis: 102, 70
- Glycerophospholipid metabolism: 95, 10
- Nucleotide Salvage Pathway: 82, 44
- Transport, Outer Membrane Porin: 77, 1
- PHAs Metabolism: 73, 1
- Fatty Acid Metabolism: 65, 12
- Cell Envelope Biosynthesis: 48, 23
- Reactions with no subsystem: 46, 29
- Transport, extracellular: 44, 28
- Inorganic Ion Transport and Metabolism: 44, 37
- Amino Acid Metabolism: 40, 24
- Membrane Lipid Metabolism: 34, 4
- Arginine and proline metabolism: 32, 20
- Cholesterol degradation: 29, 2
- Purine and Pyrimidine Biosynthesis: 28, 32
- Methionine Metabolism: 28, 18
- Glycolysis / Gluconeogenesis: 23, 24
- Murein Recycling: 22, 10
- Tyrosine, Tryptophan, and Phenylalanine Metabolism: 22, 24
- Valine, leucine, and isoleucine metabolism: 21, 16
- Transport, Outer Membrane: 20, 0
- Amino acids and related molecules: 17, 10
- Threonine and Lysine Metabolism: 16, 20
- Histidine metabolism: 16, 13
- Cofactor and Prosthetic Group Metabolism: 16, 15
- Nucleotide Metabolism: 14, 15
- Pentose phosphate pathway: 14, 12
- Cysteine Metabolism: 13, 12
- Pyruvate metabolism: 13, 15
- Citric Acid Cycle: 13, 16
- Oxidative Phosphorylation: 13, 18
- Starch and sucrose metabolism: 13, 11
- Folate Metabolism: 13, 13
- Butanoate metabolism: 12, 8
- Purine metabolism: 12, 9
- ATP-driven transport: 12, 15
- Glycine and Serine Metabolism: 11, 15
- Carbohydrates and related molecules: 11, 6
- Xenobiotic tolerance: 10, 1
- Alternate Carbon and Nitrogen source, Amines and Polyamines Metabolism: 9, 1
- Glycine, serine and threonine metabolism: 8, 8
- Polyprenyl Metabolism: 8, 3
- Metabolite Repair: 8, 1
- Nucleotides and nucleic acids: 8, 3
- Pentose and glucuronate interconversions: 7, 3
- Alanine and Aspartate Metabolism: 7, 12
- Pyrimidine metabolism: 7, 5
- Secondary transporters: 7, 4
- Fatty acid activation: 7, 6
- Lipid Metabolism: 7, 3
- Glutamate metabolism: 7, 12
- Transport, ABC system: 6, 9
- Fructose and mannose metabolism: 6, 5
- Nitrogen metabolism: 6, 3
- Valine, leucine and isoleucine degradation: 6, 4
- Iron uptake and metabolism: 6, 3
- Transport of unknown mechanism: 5, 0
- Redox Metabolism: 5, 5
- Aromatic Compound degradation: 5, 2
- Pyrimidine catabolism: 5, 4
- Folate biosynthesis: 5, 3
- Carbohydrate Metabolism: 5, 2
- Vitamins and Cofactor Biosynthesis: 5, 1
- Murein Biosynthesis: 5, 4
- Thiamine metabolism: 4, 2
- Methylglyoxal Metabolism: 4, 7
- Transport, solvent extrusion: 4, 2
- Glyoxylate and dicarboxylate metabolism: 4, 4
- Glyoxylate Metabolism: 4, 3
- Sterol Biosynthesis: 4, 1
- Fatty acid synthesis: 4, 1
- Mannan Metabolism: 4, 1
- Xylan Metabolism: 4, 1
- Anaplerotic Reactions: 4, 5
- Central Metabolism: 3, 3
- Alanine, aspartate and glutamate metabolism: 3, 2
- Lysine metabolism: 3, 4
- Amino acid metabolism: Valine, Leucine and Isoleucine biosynthesis: 3, 3
- Riboflavin metabolism: 3, 2
- Nucleotides: 3, 1
- Purine metabolism (De novo): 3, 4
- Tryptophan metabolism: 3, 5
- Nicotinate and nicotinamide metabolism: 3, 2
- NAD Metabolism: 3, 2
- Fatty Acid Degradation: 3, 7
- Phosphate and sulfur: 3, 0
- PEP-dependent transporter: 3, 2
- Galactose metabolism: 3, 2
- Cell Wall/Membrane/Envelope Metabolism: 3, 2
- Ubiquinone and other terpenoid-quinone biosynthesis: 2, 0
- Selenoamino acid metabolism: 2, 2
- Lysine biosynthesis: 2, 2
- Stickland Reaction: 2, 2
- Glycerolipid metabolism: 2, 6
- Lysine degradation: 2, 0
- Other Amino Acid Metabolism: 2, 4
- Membrane bioenergetics: 2, 1
- One carbon pool by folate: 2, 1
- Alternate Carbon, Ascorbate and Aldarate Metabolism: 2, 1
- Cholesterol metabolism: 2, 2
- Glucan Metabolism: 2, 1
- Lipids: 2, 1
- Terpenoid backbone biosynthesis: 2, 1
- Inositol phosphate metabolism: 2, 1
- Propanoate metabolism: 2, 2
- Mannitol Metabolism: 2, 1
- Sulfur metabolism: 2, 0
- Channel-type facilitator: 2, 1
- Biomass and maintenance functions: 2, 1
- Vitamin B6 metabolism: 2, 1
- TCA cycle: 2, 3
- Gluconeogenesis: 2, 1
- Phosphonate and phosphate metabolism: 2, 1
- Inorganic polyphosphates metabolism: 2, 1
- Aminosugar metabolism: 2, 2
- 1 2 Propanediol Catabolism: 1, 0
- Pantothenate and CoA biosynthesis: 1, 0
- Aromatic Compounds Degradation, B Ketoadipate pathway: 1, 0
- Benzoate degradation: 1, 0
- Urea cycle and metabolism of amino groups: 1, 1
- Aromatic Acid Breakdown: 1, 1
- Aminosugars metabolism: 1, 1
- Alternate Carbon, Butanediol Metabolism: 1, 1
- Pyruvate Met: 1, 1
- aminophosphonate metabolism: 1, 0
- Coenzymes and prosthetic groups: 1, 1
- Amino acid metabolism: Cysteine and Methionine metabolism: 1, 1
- IMP Biosynthesis: 1, 2
- Ubiquinone Biosynthesis: 1, 0
- Phenylalanine, tyrosine and tryptophan biosynthesis: 1, 2
- beta-Alanine metabolism: 1, 1
- Cofactor and Prosthetic Group Biosynthesis, Pantothenate and CoA Biosynthesis: 1, 1
- Alternate Carbon and Nitrogen source, Dipeptide Metabolism: 1, 1
- Cell Envelope Biosynthesis, Cellulose Metabolism: 1, 1
- Other function: 1, 1
- Carbon metabolism: 1, 0
- Alternate Carbon and Nitrogen source, Ectoine Metabolism: 1, 1
- Methionine Salvage: 1, 0
- Energy Production and Conversion: 1, 1
- Glutathione metabolism: 1, 1
- Phenylacetyl-CoA pathway: 1, 1
- Sulfite metabolism: 1, 0
- Aromatic Compounds Degradation, Toluene Pathway: 1, 0
- Energy Metabolism: 1, 0
- Citrate cycle (TCA cycle): 1, 1
- Fatty acid elongation: 1, 1
- L-alpha-aminoadipic acid (L-AAA) biosynthesis: 1, 0
- Laminarine Metabolism: 1, 1
- Alternate Carbon: 1, 1
- Cysteine and methionine metabolism: 1, 0
- Other: 1, 0
- NO3 transport: 1, 0
- Nitrite metabolism: 1, 1
- ORN transport: 1, 1
- Phenylalanine metabolism: 1, 0
- Aromatic Compounds Degradation, Phenylacetyl CoA Catabolom: 1, 0
- Pyruvate metabolism/TCA Reactions: 1, 1
- Calvin cycle/Pentose phosphate pathway: 1, 1
- Translation: 1, 2
- Raffinose Metabolism: 1, 1
- Alternate Carbon source: 1, 1
- Oxidoreduction of electron transfer metabolites: 1, 1
- Thiamin Biosynthesis: 1, 1
- Peptidoglycan Metabolism: 1, 1

Biomass reaction Biomass reaction: 0.000223 10-Formyltetrahydrofolate + 0.513689 L-Alanine + 0.000223 S-Adenosyl-L-methionine + 0.295792 L-Arginine + 0.241055 L-Asparagine + 0.241055 L-Aspartate + 54.1248 ATP + 0.005205 Calcium + 0.005205 Chloride + 0.000576 Coenzyme A + 0.0001 Co2+ + 0.133508 CTP + 0.000709 Copper + 0.09158 L-Cysteine + 0.026166 DATP + 0.027017 DCTP + 0.027017 DGTP + 0.026166 DTTP + 0.000223 Flavin adenine dinucleotide oxidized + 0.006715 Fe2+ + 0.007808 Iron (Fe3+) + 0.26316 L-Glutamine + 0.26316 L-Glutamate + 0.612638 Glycine + 0.215096 GTP + 48.6015 H2O + 0.094738 L-Histidine + 0.290529 L-Isoleucine + 0.195193 Potassium + 0.450531 L-Leucine + 0.343161 L-Lysine + 0.153686 L-Methionine + 0.008675 Magnesium + 0.000223 5,10-Methylenetetrahydrofolate + 0.000691 Manganese + 0.0001 Menaquinol 8 + 0.001831 Nicotinamide adenine dinucleotide + 0.000447 Nicotinamide adenine dinucleotide phosphate + 0.185265 L-Phenylalanine + 0.221055 L-Proline + 0.000223 Pyridoxal 5'-phosphate + 0.000223 Riboflavin C17H20N4O6 + 0.215792 L-Serine + 0.004338 Sulfate + 0.000223 5,6,7,8-Tetrahydrofolate + 0.000223 Thiamine diphosphate + 0.253687 L-Threonine + 0.056843 L-Tryptophan + 0.137896 L-Tyrosine + 0.1 Undecaprenyl-diphospho-N-acetylmuramoyl-(N-acetylglucosamine)-L-ala-D-glu-meso-2,6-diaminopimeloyl-D-ala-D-ala + 0.144104 UTP + 0.423162 L-Valine + 0.000341 Zinc => 53.95 ADP + 53.95 H+ + 53.9457 Phosphate + 0.773903 Diphosphate